NAD metabolism in Salmonella enterica subsp enterica serovar Enteritidis str SL913
Subsystem of AGORA2 Salmonella enterica subsp enterica serovar Enteritidis str SL913, a genome-scale metabolic model of Salmonella enterica subsp enterica serovar Enteritidis str SL913, version 2.01. It holds 19 reactions and 29 genes.

reaction | equation | compartment | EC | gene rule | PMID
ASPO1: L-aspartate oxidase | L-aspartate + H2O + O2 → Hydrogen peroxide + Ammonium + Oxaloacetate | cytosol | 1.4.3.16 | SEEEL913_RS28450 or WP_000989184.1 | -
ASPO5: L-aspartate oxidase | L-aspartate + Fumarate → H+ + Iminoaspartate + Succinate | cytosol | 1.4.3.16 | - | -
QULNS: quinolinate synthase | Dihydroxyacetone phosphate + Iminoaspartate → 2 H2O + phosphate + quinolinate(2-) | cytosol | 4.1.99.- | 925133.3.133.peg | -
NNDPR: Nicotinate-Nucleotide Diphosphorylase (Carboxylating) | 2 H+ + 5-Phospho-alpha-D-ribose 1-diphosphate + quinolinate(2-) → CO2 + Nicotinate D-ribonucleotide + Diphosphate | cytosol | 2.4.2.19 | 925133.3.3799.peg | -
NNATr: Nicotinate-Nucleotide Adenylyltransferase | ATP + H+ + Nicotinate D-ribonucleotide → Deamino-NAD+ + Diphosphate | cytosol | 2.7.7.1, 2.7.7.18 | 925133.3.3073.peg | -
NADS1: NAD synthase (nh3) | ATP + Deamino-NAD+ + Ammonium → AMP + H+ + NAD+ + Diphosphate | cytosol | 6.3.1.5, 6.3.5.1 | 925133.3.2105.peg | -
NADS2: NAD Synthase (Glutamine-Hydrolysing) | ATP + Deamino-NAD+ + L-glutamine + H2O → AMP + L-glutamate + H+ + NAD+ + Diphosphate | cytosol | 6.3.5.1 | WP_000970028.1 | -
NNDMBRT: Nicotinate-nucleotide dimethylbenzimidazole phosphoribosyltransferase | 5,6-Dimethylbenzimidazole + Nicotinate D-ribonucleotide → N1-(5-Phospho-alpha-D-ribosyl)-5,6-dimethylbenzimidazole + H+ + Nicotinate | cytosol | 2.4.2.21 | SEEEL913_RS41065 or WP_001193983.1 | -
NAPRT: NAPRTase | H+ + Nicotinate + 5-Phospho-alpha-D-ribose 1-diphosphate → Nicotinate D-ribonucleotide + Diphosphate | cytosol | 2.4.2.11 | SEEEL913_RS44010 or WP_000191404.1 | -
NT5C: Nicotinate D-Ribonucleotide Phosphohydrolase | H2O + Nicotinate D-ribonucleotide → Nicotinate D-ribonucleoside + phosphate | cytosol | 3.1.3.-, 3.1.3.5 | SEEEL913_RS37450 or SEEEL913_RS28235 or SEEEL913_RS39875 | -
NP1_r: nucleotide phosphatase | H+ + Nicotinate + alpha-D-Ribose 1-phosphate ⇌ Nicotinate D-ribonucleoside + phosphate | cytosol | 2.4.2.1 | SEEEL913_RS39585 or (WP_000224865.1 or WP_001119748.1) | -
ASPO6: L-aspartate oxidase | L-aspartate + O2 → Hydrogen peroxide + H+ + Iminoaspartate | cytosol | 1.4.3.16 | 925133.3.963.peg | -
NADK: NAD Kinase | ATP + NAD+ → ADP + H+ + NADP+ | cytosol | 2.7.1.23 | SEEEL913_RS25155 | -
NADK2: NAD kinase (dTTP) | dTTP + NAD+ → dTDP + H+ + NADP+ | cytosol | 2.7.1.23 | SEEEL913_RS25155 | -
NMNAT: nicotinamide-nucleotide adenylyltransferase | ATP + H+ + NMN → NAD+ + Diphosphate | cytosol | 2.7.7.1, 2.7.7.18 | SEEEL913_RS39615 or SEEEL913_RS38155 | -
NMNPH: NMN phosphatase | ADP + H+ + NMN → ATP + N-Ribosylnicotinamide | cytosol | 3.1.3.2 | SEEEL913_RS39615 or SEEEL913_RS39935 | -
PNP: Purine-Nucleoside Phosphorylase | phosphate + N-Ribosylnicotinamide ⇌ H+ + Nicotinamide + alpha-D-Ribose 1-phosphate | cytosol | 2.4.2.-, 2.4.2.1 | SEEEL913_RS39585 or (WP_000224865.1 or WP_001119748.1) | -
NNAM: nicotinamidase | H2O + Nicotinamide → Nicotinate + Ammonium | cytosol | 3.5.1.19 | SEEEL913_RS33630 or WP_000106464.1 | -
THD1: NAD(P) transhydrogenase (B-specific) | NAD+ + NADPH ⇌ NADH + NADP+ | cytosol | 1.6.1.1 | (SEEEL913_RS28350 or WP_001120789.1) or SEEEL913_RS42065 or (WP_000014056.1 or SEEEL913_RS42070) | -